2-Oxocarboxylic acid metabolism - Pusillibacter faecalis
KEGG pathway pfaa01210
Organism: Pusillibacter faecalis (Prokaryotes > Bacteria > Clostridia > Pusillibacter)
The steps and any description are KEGG's general ones. This genome's genes are matched to them by orthology.
Class: Pathway map

2-Oxocarboxylic acids, also called 2-oxo acids and alpha-keto acids, are the most elementary set of metabolites that includes pyruvate (2-oxopropanoate), 2-oxobutanoate, oxaloacetate (2-oxosuccinate) and 2-oxoglutarate. This diagram illustrates the architecture of chain extension and modification reaction modules for 2-oxocarboxylic acids. The chain extension module RM001 is a tricarboxylic pathway where acetyl-CoA derived carbon is used to extend the chain length by one. The chain modification modules RM002 (including RM032) and RM033, together with a reductive amination step (RC00006 or RC00036), generate basic and branched-chain amino acids, respectively. The modification module RM030 is used in the biosynthesis of glucosinolates, a class of plant secondary metabolites, for conversion to oxime followed by addition of thio-glucose moiety. Furthermore, the chain extension from 2-oxoadipate to 2-oxosuberate is followed by coenzyme B biosynthesis in methonogenic archaea.

[Valine/isoleucine biosynthesis, pyruvate => valine / 2-oxobutanoate => isoleucine (module M00019, complete in this genome)]
1) Pyruvate => (S)-2-Acetolactate. (S)-2-Acetolactate + CO2 <=> 2 Pyruvate (R00226, EC 2.2.1.6). Catalysed by acetolactate synthase I/II/III large subunit: MM59RIKEN_30220, ilvB (MM59RIKEN_30240); acetolactate synthase I/III small subunit: MM59RIKEN_30230, MM59RIKEN_30250.
2) (S)-2-Acetolactate <=> 3-Hydroxy-3-methyl-2-oxobutanoic acid (R05071, EC 1.1.1.86). Catalysed by ketol-acid reductoisomerase: ilvC (MM59RIKEN_30260).
3) 3-Hydroxy-3-methyl-2-oxobutanoic acid => (R)-2,3-Dihydroxy-3-methylbutanoate. (R)-2,3-Dihydroxy-3-methylbutanoate + NADP+ <=> 3-Hydroxy-3-methyl-2-oxobutanoic acid + NADPH + H+ (R04440, EC 1.1.1.86). Catalysed by ketol-acid reductoisomerase: ilvC.
  Alternative to steps 2-3: (S)-2-Acetolactate => (R)-2,3-Dihydroxy-3-methylbutanoate. (R)-2,3-Dihydroxy-3-methylbutanoate + NADP+ <=> (S)-2-Acetolactate + NADPH + H+ (R04439, EC 1.1.1.86). Catalysed by ketol-acid reductoisomerase: ilvC.
4) (R)-2,3-Dihydroxy-3-methylbutanoate => 3-Methyl-2-oxobutanoic acid. (R)-2,3-Dihydroxy-3-methylbutanoate <=> 3-Methyl-2-oxobutanoic acid + H2O (R04441, EC 4.2.1.9). Catalysed by dihydroxy-acid dehydratase: ilvD (MM59RIKEN_11650), MM59RIKEN_27710.
5) 3-Methyl-2-oxobutanoic acid <=> L-Valine. L-Valine + 2-Oxoglutarate <=> 3-Methyl-2-oxobutanoic acid + L-Glutamate (R01214, EC 2.6.1.42). Catalysed by branched-chain amino acid aminotransferase: ilvK (MM59RIKEN_17690).
6) New starting compound: 2-Oxobutanoate => (S)-2-Aceto-2-hydroxybutanoate. Pyruvate + 2-Oxobutanoate <=> (S)-2-Aceto-2-hydroxybutanoate + CO2 (R08648, EC 2.2.1.6). Catalysed by acetolactate synthase I/II/III large subunit: MM59RIKEN_30220, ilvB; acetolactate synthase I/III small subunit: MM59RIKEN_30230, MM59RIKEN_30250.
7) (S)-2-Aceto-2-hydroxybutanoate <=> (R)-3-Hydroxy-3-methyl-2-oxopentanoate (R05069, EC 1.1.1.86). Catalysed by ketol-acid reductoisomerase: ilvC.
8) (R)-3-Hydroxy-3-methyl-2-oxopentanoate => (R)-2,3-Dihydroxy-3-methylpentanoate. (R)-2,3-Dihydroxy-3-methylpentanoate + NADP+ <=> (R)-3-Hydroxy-3-methyl-2-oxopentanoate + NADPH + H+ (R05068, EC 1.1.1.86). Catalysed by ketol-acid reductoisomerase: ilvC.
9) (R)-2,3-Dihydroxy-3-methylpentanoate => (S)-3-Methyl-2-oxopentanoic acid. (R)-2,3-Dihydroxy-3-methylpentanoate <=> (S)-3-Methyl-2-oxopentanoic acid + H2O (R05070, EC 4.2.1.9). Catalysed by dihydroxy-acid dehydratase: ilvD, MM59RIKEN_27710.
10) (S)-3-Methyl-2-oxopentanoic acid <=> L-Isoleucine. L-Isoleucine + 2-Oxoglutarate <=> (S)-3-Methyl-2-oxopentanoic acid + L-Glutamate (R02199, EC 2.6.1.42). Catalysed by branched-chain amino acid aminotransferase: ilvK.

[Citrate cycle, first carbon oxidation, oxaloacetate => 2-oxoglutarate (module M00010, complete in this genome)]
1) Oxaloacetate + Acetyl-CoA => Citrate. Citrate + CoA <=> Acetyl-CoA + H2O + Oxaloacetate (R00351, EC 2.3.3.1). Catalysed by citrate synthase: MM59RIKEN_19580.
2) Citrate => Isocitrate. Citrate <=> cis-Aconitate + H2O (R01325, EC 4.2.1.3). Catalysed by aconitate hydratase: MM59RIKEN_34450. Then: Isocitrate <=> cis-Aconitate + H2O (R01900, EC 4.2.1.3). Catalysed by aconitate hydratase: MM59RIKEN_34450. Alternatively: Citrate <=> Isocitrate (R01324, EC 4.2.1.3). Catalysed by aconitate hydratase: MM59RIKEN_34450.
3) Isocitrate => 2-Oxoglutarate. Isocitrate + NADP+ <=> Oxalosuccinate + NADPH + H+ (R01899, EC 1.1.1.42). Catalysed by isocitrate dehydrogenase: MM59RIKEN_34460. Then: Oxalosuccinate <=> 2-Oxoglutarate + CO2 (R00268, EC 1.1.1.42). Catalysed by isocitrate dehydrogenase: MM59RIKEN_34460. Alternatively: Isocitrate + NADP+ <=> 2-Oxoglutarate + CO2 + NADPH + H+ (R00267, EC 1.1.1.42). Catalysed by isocitrate dehydrogenase: MM59RIKEN_34460.

[Ornithine biosynthesis, glutamate => ornithine (module M00028, complete in this genome)]
1) L-Glutamate => N-Acetyl-L-glutamate. Acetyl-CoA + L-Glutamate <=> CoA + N-Acetyl-L-glutamate (R00259, EC 2.3.1.1). Catalysed by glutamate N-acetyltransferase / amino-acid N-acetyltransferase: argJ (MM59RIKEN_06650).
2) N-Acetyl-L-glutamate => N-Acetyl-L-glutamate 5-phosphate. ATP + N-Acetyl-L-glutamate <=> ADP + N-Acetyl-L-glutamate 5-phosphate (R02649, EC 2.7.2.8). Catalysed by acetylglutamate kinase: MM59RIKEN_06640.
3) N-Acetyl-L-glutamate 5-phosphate => N-Acetyl-L-glutamate 5-semialdehyde. N-Acetyl-L-glutamate 5-semialdehyde + Orthophosphate + NADP+ <=> N-Acetyl-L-glutamate 5-phosphate + NADPH + H+ (R03443, EC 1.2.1.38). Catalysed by N-acetyl-gamma-glutamyl-phosphate reductase: argC (MM59RIKEN_06660).
4) N-Acetyl-L-glutamate 5-semialdehyde => N-Acetylornithine. N-Acetylornithine + 2-Oxoglutarate <=> N-Acetyl-L-glutamate 5-semialdehyde + L-Glutamate (R02283, EC 2.6.1.11). Catalysed by acetylornithine/N-succinyldiaminopimelate aminotransferase: argD (MM59RIKEN_06630).
5) N-Acetylornithine => L-Ornithine. N-Acetylornithine + H2O <=> Acetate + L-Ornithine (R00669, EC 3.5.1.16). Catalysed by acetylornithine deacetylase: MM59RIKEN_26490. Alternatively: N-Acetylornithine + L-Glutamate <=> L-Ornithine + N-Acetyl-L-glutamate (R02282, EC 2.3.1.35). Catalysed by glutamate N-acetyltransferase / amino-acid N-acetyltransferase: argJ.

[Leucine biosynthesis, 2-oxoisovalerate => 2-oxoisocaproate (module M00432, complete in this genome)]
1) 3-Methyl-2-oxobutanoic acid + Acetyl-CoA => alpha-Isopropylmalate. alpha-Isopropylmalate + CoA <=> Acetyl-CoA + 3-Methyl-2-oxobutanoic acid + H2O (R01213, EC 2.3.3.13). Catalysed by 2-isopropylmalate synthase: leuA (MM59RIKEN_16630).
2) alpha-Isopropylmalate => (2R,3S)-3-Isopropylmalate. alpha-Isopropylmalate <=> 2-Isopropylmaleate + H2O (R03968, EC 4.2.1.33). Catalysed by 3-isopropylmalate/(R)-2-methylmalate dehydratase large subunit: leuC (MM59RIKEN_16640); 3-isopropylmalate/(R)-2-methylmalate dehydratase small subunit: leuD (MM59RIKEN_16650). Then: (2R,3S)-3-Isopropylmalate <=> 2-Isopropylmaleate + H2O (R04001, EC 4.2.1.33). Catalysed by 3-isopropylmalate/(R)-2-methylmalate dehydratase large subunit: leuC; 3-isopropylmalate/(R)-2-methylmalate dehydratase small subunit: leuD.
3) (2R,3S)-3-Isopropylmalate => 4-Methyl-2-oxopentanoate. (2R,3S)-3-Isopropylmalate + NAD+ <=> (2S)-2-Isopropyl-3-oxosuccinate + NADH + H+ (R04426, EC 1.1.1.85). Catalysed by 3-isopropylmalate dehydrogenase: leuB (MM59RIKEN_16660), MM59RIKEN_30430. Then: 4-Methyl-2-oxopentanoate + CO2 <=> (2S)-2-Isopropyl-3-oxosuccinate (R01652). Non-enzymatic.

[Pyruvate oxidation, pyruvate => acetyl-CoA (module M00307, complete in this genome)]
1) Pyruvate + Thiamin diphosphate => 2-(alpha-Hydroxyethyl)thiamine diphosphate. Pyruvate + Thiamin diphosphate <=> 2-(alpha-Hydroxyethyl)thiamine diphosphate + CO2 (R00014, EC 1.2.4.1, 2.2.1.6). Catalysed by pyruvate dehydrogenase E1 component subunit beta: acoB_1 (MM59RIKEN_15250); acetolactate synthase I/II/III large subunit: MM59RIKEN_30220, ilvB; acetolactate synthase I/III small subunit: MM59RIKEN_30230, MM59RIKEN_30250.
2) 2-(alpha-Hydroxyethyl)thiamine diphosphate + Enzyme N6-(lipoyl)lysine <=> [Dihydrolipoyllysine-residue acetyltransferase] S-acetyldihydrolipoyllysine + Thiamin diphosphate (R03270, EC 1.2.4.1). Catalysed by pyruvate dehydrogenase E1 component subunit beta: acoB_1.
3) [Dihydrolipoyllysine-residue acetyltransferase] S-acetyldihydrolipoyllysine => Acetyl-CoA + Enzyme N6-(dihydrolipoyl)lysine. Acetyl-CoA + Enzyme N6-(dihydrolipoyl)lysine <=> CoA + [Dihydrolipoyllysine-residue acetyltransferase] S-acetyldihydrolipoyllysine (R02569, EC 2.3.1.12). Catalysed by pyruvate dehydrogenase E2 component (dihydrolipoyllysine-residue acetyltransferase): acoC (MM59RIKEN_15260), pdhC (MM59RIKEN_27920).
  Alternative to steps 1-3: Pyruvate => Acetyl-CoA. Pyruvate + CoA + NAD+ <=> Acetyl-CoA + CO2 + NADH + H+ (R00209, EC 1.2.1.104). Catalysed by pyruvate dehydrogenase E1 component subunit beta: acoB_1; dihydrolipoyl dehydrogenase: MM59RIKEN_04730, acoL_1 (MM59RIKEN_15270), acoL_2 (MM59RIKEN_27910); pyruvate dehydrogenase E2 component (dihydrolipoyllysine-residue acetyltransferase): acoC, pdhC. Alternatively: 2 Reduced ferredoxin + Acetyl-CoA + CO2 + 2 H+ <=> 2 Oxidized ferredoxin + Pyruvate + CoA (R01196, EC 1.2.7.1, 1.2.7.11). Catalysed by pyruvate ferredoxin oxidoreductase alpha subunit: MM59RIKEN_21470, MM59RIKEN_27520; pyruvate ferredoxin oxidoreductase beta subunit: MM59RIKEN_21480, MM59RIKEN_27510; pyruvate ferredoxin oxidoreductase delta subunit: porD (MM59RIKEN_27530); pyruvate ferredoxin oxidoreductase gamma subunit: MM59RIKEN_15750, MM59RIKEN_21460, MM59RIKEN_27540; 2-oxoglutarate/2-oxoacid ferredoxin oxidoreductase subunit alpha: MM59RIKEN_03880, MM59RIKEN_17720, MM59RIKEN_18340, MM59RIKEN_19230; 2-oxoglutarate/2-oxoacid ferredoxin oxidoreductase subunit beta: MM59RIKEN_03870, MM59RIKEN_17710, MM59RIKEN_18330, MM59RIKEN_19240; pyruvate-ferredoxin/flavodoxin oxidoreductase: MM59RIKEN_17250, nifJ2_1 (MM59RIKEN_21570), nifJ2_2 (MM59RIKEN_27800). Alternatively: Pyruvate + CoA + Oxidized flavodoxin <=> Acetyl-CoA + CO2 + Reduced flavodoxin (R10866, EC 1.2.8.1). Catalysed by pyruvate-ferredoxin/flavodoxin oxidoreductase: MM59RIKEN_17250, nifJ2_1, nifJ2_2.
4) Enzyme N6-(dihydrolipoyl)lysine => Enzyme N6-(lipoyl)lysine. Enzyme N6-(dihydrolipoyl)lysine + NAD+ <=> Enzyme N6-(lipoyl)lysine + NADH + H+ (R07618, EC 1.8.1.4). Catalysed by dihydrolipoyl dehydrogenase: MM59RIKEN_04730, acoL_1, acoL_2.

[Isoleucine biosynthesis, pyruvate => 2-oxobutanoate (module M00535, partly present)]
1) Pyruvate => (R)-2-Methylmalate. Reaction R07399. No gene is listed for this step.
2) (R)-2-Methylmalate => 2-Methylmaleate. (R)-2-Methylmalate <=> 2-Methylmaleate + H2O (R03896, EC 4.2.1.35). Catalysed by 3-isopropylmalate/(R)-2-methylmalate dehydratase large subunit: leuC; 3-isopropylmalate/(R)-2-methylmalate dehydratase small subunit: leuD.
3) 2-Methylmaleate => D-erythro-3-Methylmalate. 2-Methylmaleate + H2O <=> D-erythro-3-Methylmalate (R03898, EC 4.2.1.35). Catalysed by 3-isopropylmalate/(R)-2-methylmalate dehydratase large subunit: leuC; 3-isopropylmalate/(R)-2-methylmalate dehydratase small subunit: leuD.
4) D-erythro-3-Methylmalate => 2-Oxobutanoate. 2-Oxobutanoate + CO2 + NADH + H+ <=> D-erythro-3-Methylmalate + NAD+ (R00994, EC 1.1.1.85). Catalysed by 3-isopropylmalate dehydrogenase: leuB, MM59RIKEN_30430.

[Further reactions]
  L-Aspartate => 4-Phospho-L-aspartate. ATP + L-Aspartate <=> ADP + 4-Phospho-L-aspartate (R00480, EC 2.7.2.4). Catalysed by aspartate kinase: MM59RIKEN_24330.
  4-Phospho-L-aspartate => L-Aspartate 4-semialdehyde. L-Aspartate 4-semialdehyde + Orthophosphate + NADP+ <=> 4-Phospho-L-aspartate + NADPH + H+ (R02291, EC 1.2.1.11). Catalysed by aspartate-semialdehyde dehydrogenase: asd (MM59RIKEN_31650).
  Links 2-Oxoglutarate + L-Phenylalanine and L-Glutamate + Phenylpyruvate. L-Phenylalanine + 2-Oxoglutarate <=> Phenylpyruvate + L-Glutamate (R00694, EC 2.6.1.1). Catalysed by aspartate aminotransferase: aspC_1 (MM59RIKEN_18160), aspC_2 (MM59RIKEN_23780).
  Links 2-Oxoglutarate + L-Tyrosine and L-Glutamate + 3-(4-Hydroxyphenyl)pyruvate. L-Tyrosine + 2-Oxoglutarate <=> 3-(4-Hydroxyphenyl)pyruvate + L-Glutamate (R00734, EC 2.6.1.1). Catalysed by aspartate aminotransferase: aspC_1, aspC_2.
  2-Oxoglutarate => Succinyl-CoA. 2 Reduced ferredoxin + Succinyl-CoA + CO2 + 2 H+ <=> 2 Oxidized ferredoxin + 2-Oxoglutarate + CoA (R01197, EC 1.2.7.11, 1.2.7.3). Catalysed by 2-oxoglutarate/2-oxoacid ferredoxin oxidoreductase subunit alpha: MM59RIKEN_03880, MM59RIKEN_17720, MM59RIKEN_18340, MM59RIKEN_19230; 2-oxoglutarate/2-oxoacid ferredoxin oxidoreductase subunit beta: MM59RIKEN_03870, MM59RIKEN_17710, MM59RIKEN_18330, MM59RIKEN_19240; 2-oxoglutarate ferredoxin oxidoreductase subunit delta: MM59RIKEN_03890, MM59RIKEN_17730, MM59RIKEN_18350, MM59RIKEN_19220; 2-oxoglutarate ferredoxin oxidoreductase subunit gamma: MM59RIKEN_03860, MM59RIKEN_17700, MM59RIKEN_18320, MM59RIKEN_19250.
  2-Oxoglutarate => Succinyl-CoA. 2-Oxoglutarate + CoA + NAD+ <=> Succinyl-CoA + CO2 + NADH + H+ (R08549, EC 1.2.1.105). Catalysed by dihydrolipoyl dehydrogenase: MM59RIKEN_04730, acoL_1, acoL_2.
  2-Oxoadipate => Glutaryl-CoA. 2-Oxoadipate + CoA + NAD+ <=> Glutaryl-CoA + CO2 + NADH + H+ (R01933, EC 1.2.1.-). Catalysed by dihydrolipoyl dehydrogenase: MM59RIKEN_04730, acoL_1, acoL_2.
  3-Methyl-2-oxobutanoic acid => 2-Methylpropanoyl-CoA. 3-Methyl-2-oxobutanoic acid + CoA + NAD+ <=> 2-Methylpropanoyl-CoA + CO2 + NADH + H+ (R01210, EC 1.2.1.25). Catalysed by dihydrolipoyl dehydrogenase: MM59RIKEN_04730, acoL_1, acoL_2.
  3-Methyl-2-oxobutanoic acid => 2-Methylpropanoyl-CoA. 3-Methyl-2-oxobutanoic acid + CoA + 2 Oxidized ferredoxin <=> 2-Methylpropanoyl-CoA + CO2 + 2 Reduced ferredoxin + H+ (R07160, EC 1.2.7.7). Catalysed by 2-oxoisovalerate ferredoxin oxidoreductase delta subunit: MM59RIKEN_15740.
  2-Oxobutanoate => Propanoyl-CoA. 2 Oxidized ferredoxin + 2-Oxobutanoate + CoA <=> 2 Reduced ferredoxin + Propanoyl-CoA + CO2 + 2 H+ (R01199, EC 1.2.7.1). Catalysed by pyruvate ferredoxin oxidoreductase alpha subunit: MM59RIKEN_21470, MM59RIKEN_27520; pyruvate ferredoxin oxidoreductase beta subunit: MM59RIKEN_21480, MM59RIKEN_27510; pyruvate ferredoxin oxidoreductase delta subunit: porD; pyruvate ferredoxin oxidoreductase gamma subunit: MM59RIKEN_15750, MM59RIKEN_21460, MM59RIKEN_27540.
  2-Oxobutanoate <=> (S)-2-Aminobutanoate. (S)-2-Aminobutanoate + 2-Oxoglutarate <=> 2-Oxobutanoate + L-Glutamate (R10991, EC 2.6.1.42). Catalysed by branched-chain amino acid aminotransferase: ilvK.
  (S)-3-Methyl-2-oxopentanoic acid => (S)-2-Methylbutanoyl-CoA. (S)-3-Methyl-2-oxopentanoic acid + CoA + NAD+ <=> (S)-2-Methylbutanoyl-CoA + CO2 + NADH + H+ (R03171, EC 1.2.1.25). Catalysed by dihydrolipoyl dehydrogenase: MM59RIKEN_04730, acoL_1, acoL_2.
  (S)-3-Methyl-2-oxopentanoic acid => (S)-2-Methylbutanoyl-CoA. (S)-3-Methyl-2-oxopentanoic acid + CoA + 2 Oxidized ferredoxin <=> (S)-2-Methylbutanoyl-CoA + CO2 + 2 Reduced ferredoxin + H+ (R08567, EC 1.2.7.7). Catalysed by 2-oxoisovalerate ferredoxin oxidoreductase delta subunit: MM59RIKEN_15740.
  Oxaloacetate <=> L-Aspartate. L-Aspartate + 2-Oxoglutarate <=> Oxaloacetate + L-Glutamate (R00355, EC 2.6.1.1). Catalysed by aspartate aminotransferase: aspC_1, aspC_2.
  alpha-Isopropylmalate => (2R,3S)-3-Isopropylmalate. (2R,3S)-3-Isopropylmalate <=> alpha-Isopropylmalate (R10170, EC 4.2.1.33). Catalysed by 3-isopropylmalate/(R)-2-methylmalate dehydratase large subunit: leuC; 3-isopropylmalate/(R)-2-methylmalate dehydratase small subunit: leuD.
  (2R,3S)-3-Isopropylmalate => 4-Methyl-2-oxopentanoate. (2R,3S)-3-Isopropylmalate + NAD+ <=> 4-Methyl-2-oxopentanoate + CO2 + NADH + H+ (R10052, EC 1.1.1.85). Catalysed by 3-isopropylmalate dehydrogenase: leuB, MM59RIKEN_30430.
  4-Methyl-2-oxopentanoate <=> L-Leucine. L-Leucine + 2-Oxoglutarate <=> 4-Methyl-2-oxopentanoate + L-Glutamate (R01090, EC 2.6.1.42). Catalysed by branched-chain amino acid aminotransferase: ilvK.
  4-Methyl-2-oxopentanoate => 3-Methylbutanoyl-CoA. 4-Methyl-2-oxopentanoate + CoA + NAD+ <=> 3-Methylbutanoyl-CoA + CO2 + NADH + H+ (R01651, EC 1.2.1.25). Catalysed by dihydrolipoyl dehydrogenase: MM59RIKEN_04730, acoL_1, acoL_2.
  4-Methyl-2-oxopentanoate => 3-Methylbutanoyl-CoA. 4-Methyl-2-oxopentanoate + CoA + 2 Oxidized ferredoxin <=> 3-Methylbutanoyl-CoA + CO2 + 2 Reduced ferredoxin + H+ (R08566, EC 1.2.7.7). Catalysed by 2-oxoisovalerate ferredoxin oxidoreductase delta subunit: MM59RIKEN_15740.
  2-(2'-Methylthio)ethylmalic acid <=> 3-(2'-Methylthio)ethylmalic acid (R08620, EC 4.2.1.170). Catalysed by 3-isopropylmalate/(R)-2-methylmalate dehydratase large subunit: leuC.
  Links 2-Oxo-5-methylthiopentanoic acid and Homomethionine. 2-Oxo-5-methylthiopentanoic acid + L-Amino acid <=> Homomethionine + 2-Oxo acid (R08622, EC 2.6.1.-). Catalysed by branched-chain amino acid aminotransferase: ilvK.
  2-(3'-Methylthio)propylmalic acid <=> 3-(3'-Methylthio)propylmalic acid (R08624, EC 4.2.1.170). Catalysed by 3-isopropylmalate/(R)-2-methylmalate dehydratase large subunit: leuC.
  Links 2-Oxo-6-methylthiohexanoic acid and Dihomomethionine. 2-Oxo-6-methylthiohexanoic acid + L-Amino acid <=> Dihomomethionine + 2-Oxo acid (R08626, EC 2.6.1.-). Catalysed by branched-chain amino acid aminotransferase: ilvK.
  2-(4'-Methylthio)butylmalic acid <=> 3-(4'-Methylthio)butylmalic acid (R08628, EC 4.2.1.170). Catalysed by 3-isopropylmalate/(R)-2-methylmalate dehydratase large subunit: leuC.
  2-(5'-Methylthio)pentylmalic acid <=> 3-(5'-Methylthio)pentylmalic acid (R08634, EC 4.2.1.170). Catalysed by 3-isopropylmalate/(R)-2-methylmalate dehydratase large subunit: leuC.
  2-(6'-Methylthio)hexylmalic acid <=> 3-(6'-Methylthio)hexylmalic acid (R08641, EC 4.2.1.170). Catalysed by 3-isopropylmalate/(R)-2-methylmalate dehydratase large subunit: leuC.
  2-(7'-Methylthio)heptylmalic acid <=> 3-(7'-Methylthio)heptylmalic acid (R08645, EC 4.2.1.170). Catalysed by 3-isopropylmalate/(R)-2-methylmalate dehydratase large subunit: leuC.

[Modules complete in this genome]
  Valine/isoleucine biosynthesis, pyruvate => valine / 2-oxobutanoate => isoleucine (M00019)
  Ornithine biosynthesis, glutamate => ornithine (M00028)
  Citrate cycle, first carbon oxidation, oxaloacetate => 2-oxoglutarate (M00010)
  Leucine biosynthesis, 2-oxoisovalerate => 2-oxoisocaproate (M00432)
  Pyruvate oxidation, pyruvate => acetyl-CoA (M00307)

[Related pathways]
  Citrate cycle (TCA cycle); Arginine biosynthesis; Alanine, aspartate and glutamate metabolism; Glycine, serine and threonine metabolism; Cysteine and methionine metabolism; Valine, leucine and isoleucine biosynthesis; Lysine biosynthesis; Lysine degradation; Pyruvate metabolism; Propanoate metabolism; Methane metabolism
